Naphthalene degradation in Bacillus thuringiensis (strain BMB171)
Subsystem of Path2Models BMID000000141257, a genome-scale metabolic model of Bacillus thuringiensis (strain BMB171). It holds 4 reactions and 7 genes.
The model assigns no subsystems; reactions are grouped by the KEGG pathway of their KEGG reaction, so a group may be only a fragment of its pathway. Arrows are two-way because the pipeline did not curate directions.

- H2O + 2-Naphthoyl-CoA <=> 2 H(+) + CoA + 2-naphthoate in the intracellular. R07881 (EC 2.8.3.-), encoded by BMB171_C1654.
- H(+) + NADH(2-) + 1-naphthaldehyde <=> (1-naphthyl)methanol + NAD(+) in the intracellular. 1-hydroxymethylnaphthalene:NAD+ oxidoreductase (EC 1.1.1.1), encoded by BMB171_C1997 or BMB171_C2290 or BMB171_C2803 or BMB171_C4032 or BMB171_P0008.
- H(+) + NADH(2-) + 2-naphthaldehyde <=> (2-naphthyl)methanol + NAD(+) in the intracellular. (2-naphthyl)methanol:NAD+ oxidoreductase (EC 1.1.1.1, 1.1.1.90), encoded by BMB171_C1997 or BMB171_C2290 or BMB171_C2803 or BMB171_C4032 or BMB171_P0008.
- 2-hydroxychromene-2-carboxylate <=> (3E)-4-(2-hydroxyphenyl)-2-oxobut-3-enoate in the intracellular. 2-hydroxy-2H-chromene-2-carboxylate---(3E)-4-(2-hydroxyphenyl)-2-oxobut-3-enoate isomerase (EC 5.99.1.4), encoded by MetaCyc_GJBQ_1820_MONOMER.

Genes: BMB171_C1654, BMB171_C1997, BMB171_C2290, BMB171_C2803, BMB171_C4032, BMB171_P0008, MetaCyc_GJBQ_1820_MONOMER